One subsystem of Aliivibrio_salmonicida_A_A25_bc69_testmultiplegenomes (TheMEMOLab/SalmonMicrobialGenomeAtlas_SMGA), a genome-scale metabolic model of Aliivibrio salmonicida: 7 reactions and 5 genes.
The model file names no subsystems; reactions are grouped by the subsystem or pathway that their identifiers have in BiGG, VMH, KEGG or MetaCyc, so a group may be only a fragment of its pathway.

1. UDP N acetylmuramoyl L alanyl D glutamyl L lysine alanyl D alanine, EC 6.3.2.10
   ATP + D-Alanyl-D-alanine + UDP-N-acetylmuramoyl-L-alanyl-gamma-D-glutamyl-L-lysine => H+ + ADP + Phosphate + UDP-N-acetylmuramoyl-L-alanyl-gamma-D-glutamyl-L-lysyl-D-alanyl-D-alanine  (cytosol)
   Genes: Aliivibrio_salmonicida_A_A25_bc69__testmultiplegenomes.RAST.CDS.2489

2. UDPMurAcoyl L Ala D gamma Glu L Lys D Ala D Ala undecaprenyl phosphate phospho N acetylmuramoyl pentapeptide transferase, EC 2.7.8.13
   UDP-N-acetylmuramoyl-L-alanyl-gamma-D-glutamyl-L-lysyl-D-alanyl-D-alanine + Undecaprenyl phosphate <=> UMP + Undecaprenyl-diphospho-N-acetylmuramoyl-L-alanyl-gamma-D-glutamyl-L-lysyl-D-alanyl-D-alanine  (cytosol)
   Genes: Aliivibrio_salmonicida_A_A25_bc69__testmultiplegenomes.RAST.CDS.2488

3. UDP N acetyl D glucosamine N acetyl alpha D muramyloyl L Ala gamma D Glu L Lys D Ala D Ala diphosphoundecaprenol 4 beta N acetylglucosaminlytransferase, EC 2.4.1.227
   UDP-N-acetyl-D-glucosamine + Undecaprenyl-diphospho-N-acetylmuramoyl-L-alanyl-gamma-D-glutamyl-L-lysyl-D-alanyl-D-alanine <=> UDP + Undecaprenyl-diphospho-N-acetylmuramoyl-(N-acetylglucosamine)-L-alanyl-gamma-D-glutamyl-L-lysyl-D-alanyl-D-alanine  (cytosol)
   Genes: Aliivibrio_salmonicida_A_A25_bc69__testmultiplegenomes.RAST.CDS.2485

4. Undecaprenyl diphospho N acetylmuramoyl N acetylglucosamine L alanyl gamma D glutamyl L lysyl D alanyl D alanine ammonia ligase ADP forming, EC 6.3.5.-
   ATP + Ammonium + Undecaprenyl-diphospho-N-acetylmuramoyl-(N-acetylglucosamine)-L-alanyl-gamma-D-glutamyl-L-lysyl-D-alanyl-D-alanine => H+ + ADP + Phosphate + Undecaprenyl-diphospho-N-acetylmuramoyl-(N-acetylglucosamine)-L-alanyl-D-isoglutaminyl-L-lysyl-D-alanyl-D-alanine  (cytosol)
   Genes: Aliivibrio_salmonicida_A_A25_bc69__testmultiplegenomes.RAST.CDS.90

5. UDP N acetylmuramoyl L alanyl gamma D glutamyl meso 2 6 diaminopimeloyl D alanyl D alanine undecaprenyl phosphate phospho N acetylmuramoyl pentapeptide transferase, EC 2.7.8.13
   UDP-N-acetylmuramoyl-L-alanyl-D-glutamyl-meso-2,6-diaminopimeloyl-D-alanyl-D-alanine + Undecaprenyl phosphate <=> UMP + Undecaprenyl-diphospho-N-acetylmuramoyl-L-alanyl-D-glutamyl-meso-2,6-diaminopimeloyl-D-alanyl-D-alanine  (cytosol)
   Genes: Aliivibrio_salmonicida_A_A25_bc69__testmultiplegenomes.RAST.CDS.2488

6. UDP N acetyl D glucosamine undecaprenyl diphospho N acetylmuramoyl L alanyl gamma D glutamyl meso 2 6 diaminopimeloyl D alanyl D alanine 4 beta N acetylglucosaminlytransferase, EC 2.4.1.227
   UDP-N-acetyl-D-glucosamine + Undecaprenyl-diphospho-N-acetylmuramoyl-L-alanyl-D-glutamyl-meso-2,6-diaminopimeloyl-D-alanyl-D-alanine <=> UDP + Undecaprenyl-diphospho-N-acetylmuramoyl-(N-acetylglucosamine)-L-ala-D-glu-meso-2,6-diaminopimeloyl-D-ala-D-ala  (cytosol)
   Genes: Aliivibrio_salmonicida_A_A25_bc69__testmultiplegenomes.RAST.CDS.2485

7. undecaprenyl diphosphate phosphohydrolase, EC 3.6.1.27
   H2O + Undecaprenyl diphosphate => 2 H+ + Phosphate + Undecaprenyl phosphate  (cytosol)
   Genes: Aliivibrio_salmonicida_A_A25_bc69__testmultiplegenomes.RAST.CDS.2528

Subsystem: Peptidoglycan biosynthesis